One subsystem of AGORA2 Enterococcus faecium UAA1023, a genome-scale metabolic model of Enterococcus faecium UAA1023, version 2.01: 5 reactions and 9 genes.

1. 3-Hydroxy-L-Tyrosine Carboxy-Lyase, EC 4.1.1.28
   L-dopa + H+ -> CO2 + Dopamine  (cytosol)
   Genes: 1158549.3.1003.peg or 1158549.3.937.peg
   MetaNetX MNXR94896

2. prephenate dehydrogenase, EC 1.3.1.12
   NAD+ + Prephenate -> 3-(4-hydroxyphenyl)pyruvate + CO2 + NADH  (cytosol)
   Genes: 1158549.3.2100_15.peg
   MetaNetX MNXR4402

3. Tyrosine Transaminase, EC 2.6.1.1, 2.6.1.5, 2.6.1.57, 2.6.1.9
   2-Oxoglutarate + L-tyrosine <-> 3-(4-hydroxyphenyl)pyruvate + L-glutamate  (cytosol)
   Genes: 1158549.3.1409_18.peg or 1158549.3.1467_21.peg or 1158549.3.1671_21.peg or 1158549.3.1820_21.peg or 1158549.3.2674_21.peg
   KEGG R00734; MetaNetX MNXR105000

4. PrephenateNADP+ oxidoreductase(decarboxylating), EC 1.3.1.13
   NADP+ + Prephenate -> 3-(4-hydroxyphenyl)pyruvate + CO2 + NADPH  (cytosol)
   Genes: U9U_RS15315
   MetaNetX MNXR4403

5. L-Tyrosine Carboxy-Lyase, EC 4.1.1.25, 4.1.1.28
   H+ + L-tyrosine -> CO2 + Tyramine  (cytosol)
   Genes: 1158549.3.1003.peg or 1158549.3.937.peg
   KEGG R00736; MetaNetX MNXR104990

Subsystem: Tyrosine metabolism